One subsystem of Model Exported from COBRA Toolbox (emilpaulitz/PCM), a genome-scale metabolic model of an organism or community that the file does not name: 3 reactions and 3 genes.

- Adenosine 5-triphosphate + Homoserine -> Adenosine 5-diphosphate + H+, proton + O-Phosphohomoserine in the chloroplast. H-Ser kinase (EC 2.7.1.39), encoded by ATTsu_0_2G17320.
- H2O, water + O-Phosphohomoserine -> Orthophosphate + L-Threonine in the chloroplast. O-phospho-L-homoserine phosphate-lyase (adding water;L-threonine-forming) (EC 4.2.3.1), encoded by ATTsu_0_1G65330.
- H2O, water + O-Phosphohomoserine -> Orthophosphate + L-Threonine in the chloroplast. O-phospho-L-homoserine phosphate-lyase (adding water;L-threonine-forming) (EC 4.2.3.1), encoded by ATTsu_0_4G37100.

Genes: ATTsu_0_2G17320, ATTsu_0_1G65330, ATTsu_0_4G37100

Subsystem: MetaCyc:L-threonine biosynthesis